# Cardiolipin Biosynthesis CL(18:1(9Z)/22:6(4Z,7Z,10Z,13Z,16Z,19Z)/20:5(5Z,8Z,11Z,14Z,17Z)/20:2(11Z,14Z)) (SMP0293914)

Organism: Mus musculus
Category: Metabolite Pathway / Metabolic

## Description
Cardiolipin (CL) is an important component of the inner mitochondrial membrane where it constitutes about 20% of the total lipid composition. It is essential for the optimal function of numerous enzymes that are involved in mitochondrial energy metabolism (Wikipedia). Cardiolipin biosynthesis occurs mainly in the mitochondria, but there also exists an alternative synthesis route for CDP-diacylglycerol that takes place in the endoplasmic reticulum. This second route may supplement this pathway. All membrane-localized enzymes are coloured dark green in the image. First, dihydroxyacetone phosphate (or glycerone phosphate) from glycolysis is used by the cytosolic enzyme glycerol-3-phosphate dehydrogenase [NAD(+)] to synthesize sn-glycerol 3-phosphate. Second, the mitochondrial outer membrane enzyme glycerol-3-phosphate acyltransferase esterifies an acyl-group to the sn-1 position of sn-glycerol 3-phosphate to form 1-acyl-sn-glycerol 3-phosphate (lysophosphatidic acid or LPA). Third, the enzyme 1-acyl-sn-glycerol-3-phosphate acyltransferase converts LPA into phosphatidic acid (PA or 1,2-diacyl-sn-glycerol 3-phosphate) by esterifying an acyl-group to the sn-2 position of the glycerol backbone. PA is then transferred to the inner mitochondrial membrane to continue cardiolipin synthesis. Fourth, magnesium-dependent phosphatidate cytidylyltransferase catalyzes the conversion of PA into CDP-diacylglycerol. Fifth, CDP-diacylglycerol--glycerol-3-phosphate 3-phosphatidyltransferase synthesizes phosphatidylglycerophosphate (PGP). Sixth, phosphatidylglycerophosphatase and protein-tyrosine phosphatase dephosphorylates PGP to form phosphatidylglycerol (PG). Last, cardiolipin synthase catalyzes the synthesis of cardiolipin by transferring a phosphatidyl group from a second CDP-diacylglycerol to PG. It requires a divalent metal cation cofactor.

## Proteins
Glycerol-3-phosphate dehydrogenase [NAD(+)], cytoplasmic (Gpd1, P13707); Glycerol-3-phosphate dehydrogenase [NAD(+)], cytoplasmic (Gpd1, Q5DTS5); 1-Acyl-sn-glycerol-3-phosphate acyltransferase epsilon (Agpat5, Q9D1E8); 1-acyl-sn-glycerol-3-phosphate acyltransferase epsilon (Agpat5, Q8CGN6); Phosphatidate cytidylyltransferase 2 (Cds2, Q99L43); Phosphatidate cytidylyltransferase 2 (Cds2, Q6NSU1); CDP-diacylglycerol--glycerol-3-phosphate 3-phosphatidyltransferase, mitochondrial (Pgs1, Q8BHF7); CDP-diacylglycerol--glycerol-3-phosphate 3-phosphatidyltransferase, mitochondrial (Pgs1, Q8R4R7); Phosphatidylglycerophosphatase and protein-tyrosine phosphatase 1 (Ptpmt1, Q66GT5); Phosphatidylglycerophosphatase and protein-tyrosine phosphatase 1 (Ptpmt1, Q9D622); Glycerol-3-phosphate acyltransferase; Cardiolipin synthase

## Genes in the diagram
Gpam, Crls1

## Metabolites
CDP-DG(18:1(9Z)/22:6(4Z,7Z,10Z,13Z,16Z,19Z)); Coenzyme A; Cytidine monophosphate; Cytidine triphosphate; Dihydroxyacetone phosphate; Docosahexaenoyl-CoA; Glycerol 3-phosphate; Hydrogen Ion; LysoPA(18:1(9Z)/0:0); NAD; NADH; Oleoyl-CoA; PA(18:1(9Z)/22:6(4Z,7Z,10Z,13Z,16Z,19Z)); PG(16:0/16:0); PGP(18:1(9Z)/22:6(4Z,7Z,10Z,13Z,16Z,19Z)); Phosphate; Pyrophosphate; Water

## Reactions among these elements
1. Dihydroxyacetone phosphate + NADH => Glycerol 3-phosphate + NAD; catalyst: Glycerol-3-phosphate dehydrogenase [NAD(+)], cytoplasmic (Gpd1)
2. Oleoyl-CoA + Glycerol 3-phosphate => Coenzyme A + LysoPA(18:1(9Z)/0:0); catalyst: Glycerol-3-phosphate acyltransferase (Gpam), glycerol-3-phosphate acyltransferase
3. LysoPA(18:1(9Z)/0:0) + Docosahexaenoyl-CoA => PA(18:1(9Z)/22:6(4Z,7Z,10Z,13Z,16Z,19Z)) + Coenzyme A; catalyst: 1-Acyl-sn-glycerol-3-phosphate acyltransferase epsilon (Agpat5)
4. Cytidine triphosphate + PA(18:1(9Z)/22:6(4Z,7Z,10Z,13Z,16Z,19Z)) => Pyrophosphate + CDP-DG(18:1(9Z)/22:6(4Z,7Z,10Z,13Z,16Z,19Z)); catalyst: Phosphatidate cytidylyltransferase 2 (Cds2)
5. CDP-DG(18:1(9Z)/22:6(4Z,7Z,10Z,13Z,16Z,19Z)) + Glycerol 3-phosphate => PGP(18:1(9Z)/22:6(4Z,7Z,10Z,13Z,16Z,19Z)) + Cytidine monophosphate; catalyst: CDP-diacylglycerol--glycerol-3-phosphate 3-phosphatidyltransferase, mitochondrial (Pgs1)

## References
PMID 3027100, PMID 3755721, PMID 3015943, PMID 1721057, PMID 16682971, PMID 16141072